Dioxin degradation in Eubacterium rectale (strain ATCC 33656 / VPI 0990)
Subsystem of Path2Models BMID000000140295, a genome-scale metabolic model of Eubacterium rectale (strain ATCC 33656 / VPI 0990). It holds 1 reaction and 1 gene.
The model assigns no subsystems; reactions are grouped by the KEGG pathway of their KEGG reaction, so a group may be only a fragment of its pathway. Arrows are two-way because the pipeline did not curate directions.

1. 4-hydroxy-2-oxopentanoate pyruvate-lyase (acetaldehyde-forming) (MNXR2997_i), EC 4.1.3.39
   pyruvate + acetaldehyde <=> 4-hydroxy-2-oxopentanoate  (intracellular)
   Genes: EUBREC_1320
   KEGG R00750